Lachnobacterium_bovis_NK4B19_[LacbovNK4B19_FD]-draft (thh32/MiMiC2): UMP biosynthesis III
Organism: Lachnobacterium bovis NK4B19
5 reactions and 5 genes.

- H2O + L-Glutamine → L-Glutamate + NH3 in the cytosol. L-Glutamine amidohydrolase (EC 6.3.5.5, 2.7.2.9), encoded by scaffold00001_50306_49704 and scaffold00006_29102_25986 and scaffold00006_30172_29120. KEGG R00256; MetaNetX MNXR100030.
- H2O + 2 ATP + L-Glutamine + H2CO3 → Phosphate + 2 H+ + 2 ADP + L-Glutamate + Carbamoylphosphate in the cytosol. hydrogen-carbonate:L-glutamine amido-ligase (ADP-forming, carbamate-phosphorylating) (EC 6.3.5.5, 2.7.2.9), encoded by scaffold00006_29102_25986 and scaffold00006_30172_29120. KEGG R00575; MetaNetX MNXR96485.
- L-Aspartate + Carbamoylphosphate ⇌ Phosphate + H+ + N-Carbamoyl-L-aspartate in the cytosol. Carbamoyl-phosphate:L-aspartate carbamoyltransferase (EC 2.1.3.2), encoded by scaffold00026_16397_15486. KEGG R01397; MetaNetX MNXR96080.
- NAD + S-Dihydroorotate → H+ + NADH + Orotate in the cytosol. (S)-dihydroorotate:NAD+ oxidoreductase (EC 1.3.1.14), encoded by scaffold00009_54294_53407. KEGG R01869; MetaNetX MNXR97424.
- 2 ATP + NH3 + H2CO3 → Phosphate + 2 H+ + 2 ADP + Carbamoylphosphate in the cytosol. rxn07456 (EC 6.3.5.5, 2.7.2.9), encoded by scaffold00006_29102_25986 and scaffold00006_30172_29120. KEGG R07641; MetaNetX MNXR96486.